One subsystem of AGORA 1.03 Ruminococcaceae bacterium D16, a genome-scale metabolic model of Ruminococcaceae bacterium D16: 9 reactions and 19 genes.

reaction | equation | compartment | EC | gene rule | PMID
Alanine Racemase | L-alanine <-> D-alanine | cytosol | 5.1.1.1 | 552398.3.peg.1852 or 552398.3.peg.1961 or 552398.3.peg.2550 or 552398.3.peg.387 | -
D-alanine--D-alanine ligase (EC 6.3.2.4) | 2 D-alanine + ATP -> ADP + D-Alanyl-D-alanine + proton + hydrogenphosphate | cytosol | - | 552398.3.peg.384 or 552398.3.peg.761 | -
Argininosuccinate Lyase | N(omega)-(L-Arginino)succinate <-> L-argininium(1+) + Fumarate | cytosol | 4.3.2.1 | 552398.3.peg.439 or 552398.3.peg.774 | -
argininosuccinate synthase, reversible | L-aspartate(1-) + ATP + L-citrulline <-> AMP + N(omega)-(L-Arginino)succinate + proton + Diphosphate | cytosol | - | 552398.3.peg.438 | -
Asparagine Synthase (Glutamine-Hydrolysing) | L-aspartate(1-) + ATP + L-glutamine + Water -> AMP + L-asparagine + L-glutamate(1-) + proton + Diphosphate | cytosol | 6.3.5.4 | 552398.3.peg.472 | -
L-Asparagine Amidohydrolase / Cyanoamino Acid Metabolism / Nitrogen Metabolism Ec:3.5.1.1 Ec:3.5.1.38 | L-asparagine + Water -> L-aspartate(1-) + Ammonium | cytosol | - | 552398.3.peg.1150 | -
asparagine synthetase | L-aspartate(1-) + ATP + Ammonium -> AMP + L-asparagine + proton + Diphosphate | cytosol | 6.3.1.1, 6.3.5.4 | 552398.3.peg.1834 | -
L-aspartase | L-aspartate(1-) -> Fumarate + Ammonium | cytosol | 4.3.1.1 | 552398.3.peg.1703 | -
Aspartate Transaminase | 2-Oxoglutarate + L-aspartate(1-) <-> L-glutamate(1-) + Oxaloacetate | cytosol | 2.6.1.1 | 552398.3.peg.1536 or 552398.3.peg.1629 or 552398.3.peg.2324 or 552398.3.peg.2890 or 552398.3.peg.3027 or 552398.3.peg.818 | -

Subsystem: Alanine and aspartate metabolism